Fatty acid metabolism - Oceanicoccus sagamiensis
KEGG pathway osg01212
Organism: Oceanicoccus sagamiensis (Prokaryotes > Bacteria > other Gammaproteobacteria > Oceanicoccus)
The steps and any description are KEGG's general ones. This genome's genes are matched to them by orthology.
Class: Pathway map

## Fatty acid biosynthesis, elongation (module M00083, complete in this genome)
1. Acetyl-[acyl-carrier protein] + Malonyl-[acyl-carrier protein] => Acetoacetyl-[acp]. Acetyl-[acyl-carrier protein] + Malonyl-[acyl-carrier protein] <=> Acetoacetyl-[acp] + CO2 + Acyl-carrier protein (R04355, EC 2.3.1.179, 2.3.1.41). Catalysed by 3-oxoacyl-[acyl-carrier-protein] synthase I: BST96_10435; 3-oxoacyl-[acyl-carrier-protein] synthase II: BST96_16335.
2. Acetoacetyl-[acp] => (3R)-3-Hydroxybutanoyl-[acyl-carrier protein]. (3R)-3-Hydroxybutanoyl-[acyl-carrier protein] + NADP+ <=> Acetoacetyl-[acp] + NADPH + H+ (R04533, EC 1.1.1.100). Catalysed by 3-oxoacyl-[acyl-carrier protein] reductase: fabG (BST96_01310), BST96_10715, BST96_16040, fabG (BST96_16325), BST96_16995, BST96_17330.
3. (3R)-3-Hydroxybutanoyl-[acyl-carrier protein] => But-2-enoyl-[acyl-carrier protein]. (3R)-3-Hydroxybutanoyl-[acyl-carrier protein] <=> But-2-enoyl-[acyl-carrier protein] + H2O (R04428, EC 4.2.1.59). Catalysed by 3-hydroxyacyl-[acyl-carrier protein] dehydratase / trans-2-decenoyl-[acyl-carrier protein] isomerase: BST96_10440; 3-hydroxyacyl-[acyl-carrier-protein] dehydratase: BST96_13265.
4. But-2-enoyl-[acyl-carrier protein] => Butyryl-[acp]. Butyryl-[acp] + NAD+ <=> But-2-enoyl-[acyl-carrier protein] + NADH + H+ (R04429, EC 1.3.1.9). Catalysed by enoyl-[acyl-carrier protein] reductase / trans-2-enoyl-CoA reductase (NAD+): BST96_13055.
5. Butyryl-[acp] + Malonyl-[acyl-carrier protein] => 3-Oxohexanoyl-[acp]. Butyryl-[acp] + Malonyl-[acyl-carrier protein] <=> 3-Oxohexanoyl-[acp] + CO2 + Acyl-carrier protein (R04952, EC 2.3.1.179, 2.3.1.41). Catalysed by 3-oxoacyl-[acyl-carrier-protein] synthase I: BST96_10435; 3-oxoacyl-[acyl-carrier-protein] synthase II: BST96_16335.
6. 3-Oxohexanoyl-[acp] => (3R)-3-Hydroxyhexanoyl-[acyl-carrier protein]. (3R)-3-Hydroxyhexanoyl-[acyl-carrier protein] + NADP+ <=> 3-Oxohexanoyl-[acp] + NADPH + H+ (R04953, EC 1.1.1.100). Catalysed by 3-oxoacyl-[acyl-carrier protein] reductase: fabG, BST96_10715, BST96_16040, BST96_16995, BST96_17330.
7. (3R)-3-Hydroxyhexanoyl-[acyl-carrier protein] => trans-Hex-2-enoyl-[acp]. (3R)-3-Hydroxyhexanoyl-[acyl-carrier protein] <=> trans-Hex-2-enoyl-[acp] + H2O (R04954, EC 4.2.1.59). Catalysed by 3-hydroxyacyl-[acyl-carrier protein] dehydratase / trans-2-decenoyl-[acyl-carrier protein] isomerase: BST96_10440; 3-hydroxyacyl-[acyl-carrier-protein] dehydratase: BST96_13265.
8. trans-Hex-2-enoyl-[acp] => Hexanoyl-[acp]. Hexanoyl-[acp] + NAD+ <=> trans-Hex-2-enoyl-[acp] + NADH + H+ (R04955, EC 1.3.1.9). Catalysed by enoyl-[acyl-carrier protein] reductase / trans-2-enoyl-CoA reductase (NAD+): BST96_13055.
9. Hexanoyl-[acp] + Malonyl-[acyl-carrier protein] => 3-Oxooctanoyl-[acp]. Hexanoyl-[acp] + Malonyl-[acyl-carrier protein] <=> 3-Oxooctanoyl-[acp] + CO2 + Acyl-carrier protein (R04957, EC 2.3.1.179, 2.3.1.41). Catalysed by 3-oxoacyl-[acyl-carrier-protein] synthase I: BST96_10435; 3-oxoacyl-[acyl-carrier-protein] synthase II: BST96_16335.
10. 3-Oxooctanoyl-[acp] => (3R)-3-Hydroxyoctanoyl-[acyl-carrier protein]. (3R)-3-Hydroxyoctanoyl-[acyl-carrier protein] + NADP+ <=> 3-Oxooctanoyl-[acp] + NADPH + H+ (R04536, EC 1.1.1.100). Catalysed by 3-oxoacyl-[acyl-carrier protein] reductase: fabG, BST96_10715, BST96_16040, BST96_16995, BST96_17330.
11. (3R)-3-Hydroxyoctanoyl-[acyl-carrier protein] => trans-Oct-2-enoyl-[acp]. (3R)-3-Hydroxyoctanoyl-[acyl-carrier protein] <=> trans-Oct-2-enoyl-[acp] + H2O (R04537, EC 4.2.1.59). Catalysed by 3-hydroxyacyl-[acyl-carrier protein] dehydratase / trans-2-decenoyl-[acyl-carrier protein] isomerase: BST96_10440; 3-hydroxyacyl-[acyl-carrier-protein] dehydratase: BST96_13265.
12. trans-Oct-2-enoyl-[acp] => Octanoyl-[acp]. Octanoyl-[acp] + NAD+ <=> trans-Oct-2-enoyl-[acp] + NADH + H+ (R04958, EC 1.3.1.9). Catalysed by enoyl-[acyl-carrier protein] reductase / trans-2-enoyl-CoA reductase (NAD+): BST96_13055.
13. Octanoyl-[acp] + Malonyl-[acyl-carrier protein] => 3-Oxodecanoyl-[acp]. Octanoyl-[acp] + Malonyl-[acyl-carrier protein] <=> 3-Oxodecanoyl-[acp] + CO2 + Acyl-carrier protein (R04960, EC 2.3.1.179, 2.3.1.41). Catalysed by 3-oxoacyl-[acyl-carrier-protein] synthase I: BST96_10435; 3-oxoacyl-[acyl-carrier-protein] synthase II: BST96_16335.
14. 3-Oxodecanoyl-[acp] => (3R)-3-Hydroxydecanoyl-[acyl-carrier protein]. (3R)-3-Hydroxydecanoyl-[acyl-carrier protein] + NADP+ <=> 3-Oxodecanoyl-[acp] + NADPH (R04534, EC 1.1.1.100). Catalysed by 3-oxoacyl-[acyl-carrier protein] reductase: fabG, BST96_10715, BST96_16040, BST96_16995, BST96_17330.
15. (3R)-3-Hydroxydecanoyl-[acyl-carrier protein] => trans-Dec-2-enoyl-[acp]. (3R)-3-Hydroxydecanoyl-[acyl-carrier protein] <=> trans-Dec-2-enoyl-[acp] + H2O (R04535, EC 4.2.1.59). Catalysed by 3-hydroxyacyl-[acyl-carrier protein] dehydratase / trans-2-decenoyl-[acyl-carrier protein] isomerase: BST96_10440; 3-hydroxyacyl-[acyl-carrier-protein] dehydratase: BST96_13265.
16. trans-Dec-2-enoyl-[acp] => Decanoyl-[acp]. Decanoyl-[acp] + NAD+ <=> trans-Dec-2-enoyl-[acp] + NADH + H+ (R04961, EC 1.3.1.9). Catalysed by enoyl-[acyl-carrier protein] reductase / trans-2-enoyl-CoA reductase (NAD+): BST96_13055.
17. Decanoyl-[acp] + Malonyl-[acyl-carrier protein] => 3-Oxododecanoyl-[acp]. Decanoyl-[acp] + Malonyl-[acyl-carrier protein] <=> 3-Oxododecanoyl-[acp] + CO2 + Acyl-carrier protein (R04963, EC 2.3.1.179, 2.3.1.41). Catalysed by 3-oxoacyl-[acyl-carrier-protein] synthase I: BST96_10435; 3-oxoacyl-[acyl-carrier-protein] synthase II: BST96_16335.
18. 3-Oxododecanoyl-[acp] => (3R)-3-Hydroxydodecanoyl-[acyl-carrier protein]. (3R)-3-Hydroxydodecanoyl-[acyl-carrier protein] + NADP+ <=> 3-Oxododecanoyl-[acp] + NADPH + H+ (R04964, EC 1.1.1.100). Catalysed by 3-oxoacyl-[acyl-carrier protein] reductase: fabG, BST96_10715, BST96_16040, BST96_16995, BST96_17330.
19. (3R)-3-Hydroxydodecanoyl-[acyl-carrier protein] => trans-Dodec-2-enoyl-[acp]. (3R)-3-Hydroxydodecanoyl-[acyl-carrier protein] <=> trans-Dodec-2-enoyl-[acp] + H2O (R04965, EC 4.2.1.59). Catalysed by 3-hydroxyacyl-[acyl-carrier protein] dehydratase / trans-2-decenoyl-[acyl-carrier protein] isomerase: BST96_10440; 3-hydroxyacyl-[acyl-carrier-protein] dehydratase: BST96_13265.
20. trans-Dodec-2-enoyl-[acp] => Dodecanoyl-[acyl-carrier protein]. Dodecanoyl-[acyl-carrier protein] + NAD+ <=> trans-Dodec-2-enoyl-[acp] + NADH + H+ (R04724, EC 1.3.1.9). Catalysed by enoyl-[acyl-carrier protein] reductase / trans-2-enoyl-CoA reductase (NAD+): BST96_13055.
21. Dodecanoyl-[acyl-carrier protein] + Malonyl-[acyl-carrier protein] => 3-Oxotetradecanoyl-[acp]. Dodecanoyl-[acyl-carrier protein] + Malonyl-[acyl-carrier protein] <=> 3-Oxotetradecanoyl-[acp] + CO2 + Acyl-carrier protein (R04726, EC 2.3.1.179, 2.3.1.41). Catalysed by 3-oxoacyl-[acyl-carrier-protein] synthase I: BST96_10435; 3-oxoacyl-[acyl-carrier-protein] synthase II: BST96_16335.
22. 3-Oxotetradecanoyl-[acp] => (3R)-3-Hydroxytetradecanoyl-[acyl-carrier protein]. (3R)-3-Hydroxytetradecanoyl-[acyl-carrier protein] + NADP+ <=> 3-Oxotetradecanoyl-[acp] + NADPH + H+ (R04566, EC 1.1.1.100). Catalysed by 3-oxoacyl-[acyl-carrier protein] reductase: fabG, BST96_10715, BST96_16040, BST96_16995, BST96_17330.
23. (3R)-3-Hydroxytetradecanoyl-[acyl-carrier protein] => trans-Tetradec-2-enoyl-[acp]. (3R)-3-Hydroxytetradecanoyl-[acyl-carrier protein] <=> trans-Tetradec-2-enoyl-[acp] + H2O (R04568, EC 4.2.1.59). Catalysed by 3-hydroxyacyl-[acyl-carrier protein] dehydratase / trans-2-decenoyl-[acyl-carrier protein] isomerase: BST96_10440; 3-hydroxyacyl-[acyl-carrier-protein] dehydratase: BST96_13265.
24. trans-Tetradec-2-enoyl-[acp] => Tetradecanoyl-[acp]. Tetradecanoyl-[acp] + NAD+ <=> trans-Tetradec-2-enoyl-[acp] + NADH + H+ (R04966, EC 1.3.1.9). Catalysed by enoyl-[acyl-carrier protein] reductase / trans-2-enoyl-CoA reductase (NAD+): BST96_13055.
25. Tetradecanoyl-[acp] + Malonyl-[acyl-carrier protein] => 3-Oxohexadecanoyl-[acp]. Tetradecanoyl-[acp] + Malonyl-[acyl-carrier protein] <=> 3-Oxohexadecanoyl-[acp] + CO2 + Acyl-carrier protein (R04968, EC 2.3.1.179, 2.3.1.41). Catalysed by 3-oxoacyl-[acyl-carrier-protein] synthase I: BST96_10435; 3-oxoacyl-[acyl-carrier-protein] synthase II: BST96_16335.
26. 3-Oxohexadecanoyl-[acp] => (3R)-3-Hydroxypalmitoyl-[acyl-carrier protein]. (3R)-3-Hydroxypalmitoyl-[acyl-carrier protein] + NADP+ <=> 3-Oxohexadecanoyl-[acp] + NADPH + H+ (R04543, EC 1.1.1.100). Catalysed by 3-oxoacyl-[acyl-carrier protein] reductase: fabG, BST96_10715, BST96_16040, BST96_16995, BST96_17330.
27. (3R)-3-Hydroxypalmitoyl-[acyl-carrier protein] => trans-Hexadec-2-enoyl-[acp]. (3R)-3-Hydroxypalmitoyl-[acyl-carrier protein] <=> trans-Hexadec-2-enoyl-[acp] + H2O (R04544, EC 4.2.1.59). Catalysed by 3-hydroxyacyl-[acyl-carrier protein] dehydratase / trans-2-decenoyl-[acyl-carrier protein] isomerase: BST96_10440; 3-hydroxyacyl-[acyl-carrier-protein] dehydratase: BST96_13265.
28. trans-Hexadec-2-enoyl-[acp] => Hexadecanoyl-[acp]. Hexadecanoyl-[acp] + NAD+ <=> trans-Hexadec-2-enoyl-[acp] + NADH + H+ (R04969, EC 1.3.1.9). Catalysed by enoyl-[acyl-carrier protein] reductase / trans-2-enoyl-CoA reductase (NAD+): BST96_13055.

## beta-Oxidation (module M00087, complete in this genome)
1. Palmitoyl-CoA => trans-Hexadec-2-enoyl-CoA. Palmitoyl-CoA + FAD <=> trans-Hexadec-2-enoyl-CoA + FADH2 (R01279, EC 1.3.8.7, 1.3.8.8). Catalysed by acyl-CoA dehydrogenase: BST96_00525, BST96_14425, BST96_14440, BST96_16035, BST96_17635; long-chain-acyl-CoA dehydrogenase: BST96_00580, BST96_02595, BST96_05580.
2. trans-Hexadec-2-enoyl-CoA <=> (S)-3-Hydroxyhexadecanoyl-CoA. (S)-3-Hydroxyhexadecanoyl-CoA <=> trans-Hexadec-2-enoyl-CoA + H2O (R04738, EC 4.2.1.17). Catalysed by 3-hydroxyacyl-CoA dehydrogenase / enoyl-CoA hydratase / 3-hydroxybutyryl-CoA epimerase: BST96_02695, BST96_16970; 3-hydroxyacyl-CoA dehydrogenase / enoyl-CoA hydratase / 3-hydroxybutyryl-CoA epimerase / enoyl-CoA isomerase: BST96_19125.
3. (S)-3-Hydroxyhexadecanoyl-CoA <=> 3-Oxopalmitoyl-CoA. (S)-3-Hydroxyhexadecanoyl-CoA + NAD+ <=> 3-Oxopalmitoyl-CoA + NADH + H+ (R04737, EC 1.1.1.35). Catalysed by 3-hydroxyacyl-CoA dehydrogenase / enoyl-CoA hydratase / 3-hydroxybutyryl-CoA epimerase: BST96_02695, BST96_16970; 3-hydroxyacyl-CoA dehydrogenase / enoyl-CoA hydratase / 3-hydroxybutyryl-CoA epimerase / enoyl-CoA isomerase: BST96_19125.
4. 3-Oxopalmitoyl-CoA <=> Tetradecanoyl-CoA + Acetyl-CoA. Tetradecanoyl-CoA + Acetyl-CoA <=> CoA + 3-Oxopalmitoyl-CoA (R03991, EC 2.3.1.16). Catalysed by acetyl-CoA acyltransferase: BST96_14595, BST96_19130.
5. Tetradecanoyl-CoA => trans-Tetradec-2-enoyl-CoA. Tetradecanoyl-CoA + FAD <=> trans-Tetradec-2-enoyl-CoA + FADH2 (R03990, EC 1.3.8.7, 1.3.8.8). Catalysed by acyl-CoA dehydrogenase: BST96_00525, BST96_14425, BST96_14440, BST96_16035, BST96_17635; long-chain-acyl-CoA dehydrogenase: BST96_00580, BST96_02595, BST96_05580.
6. trans-Tetradec-2-enoyl-CoA <=> (S)-3-Hydroxytetradecanoyl-CoA. (S)-3-Hydroxytetradecanoyl-CoA <=> trans-Tetradec-2-enoyl-CoA + H2O (R04740, EC 4.2.1.17). Catalysed by 3-hydroxyacyl-CoA dehydrogenase / enoyl-CoA hydratase / 3-hydroxybutyryl-CoA epimerase: BST96_02695, BST96_16970; 3-hydroxyacyl-CoA dehydrogenase / enoyl-CoA hydratase / 3-hydroxybutyryl-CoA epimerase / enoyl-CoA isomerase: BST96_19125.
7. (S)-3-Hydroxytetradecanoyl-CoA <=> 3-Oxotetradecanoyl-CoA. (S)-3-Hydroxytetradecanoyl-CoA + NAD+ <=> 3-Oxotetradecanoyl-CoA + NADH (R04739, EC 1.1.1.35). Catalysed by 3-hydroxyacyl-CoA dehydrogenase / enoyl-CoA hydratase / 3-hydroxybutyryl-CoA epimerase: BST96_02695, BST96_16970; 3-hydroxyacyl-CoA dehydrogenase / enoyl-CoA hydratase / 3-hydroxybutyryl-CoA epimerase / enoyl-CoA isomerase: BST96_19125.
8. 3-Oxotetradecanoyl-CoA <=> Lauroyl-CoA + Acetyl-CoA. Lauroyl-CoA + Acetyl-CoA <=> CoA + 3-Oxotetradecanoyl-CoA (R03858, EC 2.3.1.16). Catalysed by acetyl-CoA acyltransferase: BST96_14595, BST96_19130.
9. Lauroyl-CoA => 2-trans-Dodecenoyl-CoA. Lauroyl-CoA + FAD <=> 2-trans-Dodecenoyl-CoA + FADH2 (R03857, EC 1.3.8.7, 1.3.8.8). Catalysed by acyl-CoA dehydrogenase: BST96_00525, BST96_14425, BST96_14440, BST96_16035, BST96_17635; long-chain-acyl-CoA dehydrogenase: BST96_00580, BST96_02595, BST96_05580.
10. 2-trans-Dodecenoyl-CoA <=> (S)-3-Hydroxydodecanoyl-CoA. (S)-3-Hydroxydodecanoyl-CoA <=> 2-trans-Dodecenoyl-CoA + H2O (R04170, EC 4.2.1.17). Catalysed by 3-hydroxyacyl-CoA dehydrogenase / enoyl-CoA hydratase / 3-hydroxybutyryl-CoA epimerase: BST96_02695, BST96_16970; 3-hydroxyacyl-CoA dehydrogenase / enoyl-CoA hydratase / 3-hydroxybutyryl-CoA epimerase / enoyl-CoA isomerase: BST96_19125.
11. (S)-3-Hydroxydodecanoyl-CoA <=> 3-Oxododecanoyl-CoA. (S)-3-Hydroxydodecanoyl-CoA + NAD+ <=> 3-Oxododecanoyl-CoA + NADH + H+ (R04741, EC 1.1.1.35). Catalysed by 3-hydroxyacyl-CoA dehydrogenase / enoyl-CoA hydratase / 3-hydroxybutyryl-CoA epimerase: BST96_02695, BST96_16970; 3-hydroxyacyl-CoA dehydrogenase / enoyl-CoA hydratase / 3-hydroxybutyryl-CoA epimerase / enoyl-CoA isomerase: BST96_19125.
12. 3-Oxododecanoyl-CoA <=> Decanoyl-CoA + Acetyl-CoA. Decanoyl-CoA + Acetyl-CoA <=> CoA + 3-Oxododecanoyl-CoA (R04742, EC 2.3.1.16). Catalysed by acetyl-CoA acyltransferase: BST96_14595, BST96_19130.
13. Decanoyl-CoA => trans-Dec-2-enoyl-CoA. Decanoyl-CoA + FAD <=> trans-Dec-2-enoyl-CoA + FADH2 (R04754, EC 1.3.8.7, 1.3.8.8). Catalysed by acyl-CoA dehydrogenase: BST96_00525, BST96_14425, BST96_14440, BST96_16035, BST96_17635; long-chain-acyl-CoA dehydrogenase: BST96_00580, BST96_02595, BST96_05580.
14. trans-Dec-2-enoyl-CoA <=> (S)-Hydroxydecanoyl-CoA. (S)-Hydroxydecanoyl-CoA <=> trans-Dec-2-enoyl-CoA + H2O (R04744, EC 4.2.1.17). Catalysed by 3-hydroxyacyl-CoA dehydrogenase / enoyl-CoA hydratase / 3-hydroxybutyryl-CoA epimerase: BST96_02695, BST96_16970; 3-hydroxyacyl-CoA dehydrogenase / enoyl-CoA hydratase / 3-hydroxybutyryl-CoA epimerase / enoyl-CoA isomerase: BST96_19125.
15. (S)-Hydroxydecanoyl-CoA <=> 3-Oxodecanoyl-CoA. Reaction R04743. No gene is listed for this step.
16. 3-Oxodecanoyl-CoA <=> Octanoyl-CoA + Acetyl-CoA. Octanoyl-CoA + Acetyl-CoA <=> CoA + 3-Oxodecanoyl-CoA (R03778, EC 2.3.1.16). Catalysed by acetyl-CoA acyltransferase: BST96_14595, BST96_19130.
17. Octanoyl-CoA => trans-Oct-2-enoyl-CoA. Octanoyl-CoA + FAD <=> trans-Oct-2-enoyl-CoA + FADH2 (R03777, EC 1.3.8.7, 1.3.8.8). Catalysed by acyl-CoA dehydrogenase: BST96_00525, BST96_14425, BST96_14440, BST96_16035, BST96_17635; long-chain-acyl-CoA dehydrogenase: BST96_00580, BST96_02595, BST96_05580.
18. trans-Oct-2-enoyl-CoA <=> (S)-3-Hydroxyoctanoyl-CoA. (S)-3-Hydroxyoctanoyl-CoA <=> trans-Oct-2-enoyl-CoA + H2O (R04746, EC 4.2.1.17). Catalysed by 3-hydroxyacyl-CoA dehydrogenase / enoyl-CoA hydratase / 3-hydroxybutyryl-CoA epimerase: BST96_02695, BST96_16970; 3-hydroxyacyl-CoA dehydrogenase / enoyl-CoA hydratase / 3-hydroxybutyryl-CoA epimerase / enoyl-CoA isomerase: BST96_19125.
19. (S)-3-Hydroxyoctanoyl-CoA <=> 3-Oxooctanoyl-CoA. (S)-3-Hydroxyoctanoyl-CoA + NAD+ <=> 3-Oxooctanoyl-CoA + NADH + H+ (R04745, EC 1.1.1.35). Catalysed by 3-hydroxyacyl-CoA dehydrogenase / enoyl-CoA hydratase / 3-hydroxybutyryl-CoA epimerase: BST96_02695, BST96_16970; 3-hydroxyacyl-CoA dehydrogenase / enoyl-CoA hydratase / 3-hydroxybutyryl-CoA epimerase / enoyl-CoA isomerase: BST96_19125.
20. 3-Oxooctanoyl-CoA <=> Hexanoyl-CoA + Acetyl-CoA. Hexanoyl-CoA + Acetyl-CoA <=> CoA + 3-Oxooctanoyl-CoA (R04747, EC 2.3.1.16). Catalysed by acetyl-CoA acyltransferase: BST96_14595, BST96_19130.
21. Hexanoyl-CoA => trans-Hex-2-enoyl-CoA. Hexanoyl-CoA + FAD <=> trans-Hex-2-enoyl-CoA + FADH2 (R04751, EC 1.3.8.7, 1.3.8.8). Catalysed by acyl-CoA dehydrogenase: BST96_00525, BST96_14425, BST96_14440, BST96_16035, BST96_17635; long-chain-acyl-CoA dehydrogenase: BST96_00580, BST96_02595, BST96_05580.
22. trans-Hex-2-enoyl-CoA <=> (S)-Hydroxyhexanoyl-CoA. (S)-Hydroxyhexanoyl-CoA <=> trans-Hex-2-enoyl-CoA + H2O (R04749, EC 4.2.1.17). Catalysed by 3-hydroxyacyl-CoA dehydrogenase / enoyl-CoA hydratase / 3-hydroxybutyryl-CoA epimerase: BST96_02695, BST96_16970; 3-hydroxyacyl-CoA dehydrogenase / enoyl-CoA hydratase / 3-hydroxybutyryl-CoA epimerase / enoyl-CoA isomerase: BST96_19125.
23. (S)-Hydroxyhexanoyl-CoA <=> 3-Oxohexanoyl-CoA. (S)-Hydroxyhexanoyl-CoA + NAD+ <=> 3-Oxohexanoyl-CoA + NADH + H+ (R04748, EC 1.1.1.35). Catalysed by 3-hydroxyacyl-CoA dehydrogenase / enoyl-CoA hydratase / 3-hydroxybutyryl-CoA epimerase: BST96_02695, BST96_16970; 3-hydroxyacyl-CoA dehydrogenase / enoyl-CoA hydratase / 3-hydroxybutyryl-CoA epimerase / enoyl-CoA isomerase: BST96_19125.
24. 3-Oxohexanoyl-CoA <=> Butanoyl-CoA + Acetyl-CoA. Acetyl-CoA + Butanoyl-CoA <=> CoA + 3-Oxohexanoyl-CoA (R01177, EC 2.3.1.16, 2.3.1.9). Catalysed by acetyl-CoA C-acetyltransferase: BST96_02560, BST96_02625, BST96_02700, BST96_02925, BST96_09085, BST96_14595, BST96_16965, BST96_18985; acetyl-CoA acyltransferase: BST96_14595, BST96_19130.
25. Butanoyl-CoA <=> Crotonoyl-CoA. Butanoyl-CoA + FAD <=> FADH2 + Crotonoyl-CoA (R01175, EC 1.3.8.7). Catalysed by acyl-CoA dehydrogenase: BST96_00525, BST96_14425, BST96_14440, BST96_16035, BST96_17635.
26. Crotonoyl-CoA <=> (S)-3-Hydroxybutanoyl-CoA. (S)-3-Hydroxybutanoyl-CoA <=> Crotonoyl-CoA + H2O (R03026, EC 4.2.1.17). Catalysed by 3-hydroxyacyl-CoA dehydrogenase / enoyl-CoA hydratase / 3-hydroxybutyryl-CoA epimerase: BST96_02695, BST96_16970; 3-hydroxyacyl-CoA dehydrogenase / enoyl-CoA hydratase / 3-hydroxybutyryl-CoA epimerase / enoyl-CoA isomerase: BST96_19125.
27. (S)-3-Hydroxybutanoyl-CoA <=> Acetoacetyl-CoA. (S)-3-Hydroxybutanoyl-CoA + NAD+ <=> Acetoacetyl-CoA + NADH + H+ (R01975, EC 1.1.1.35). Catalysed by 3-hydroxyacyl-CoA dehydrogenase / enoyl-CoA hydratase / 3-hydroxybutyryl-CoA epimerase: BST96_02695, BST96_16970; 3-hydroxyacyl-CoA dehydrogenase / enoyl-CoA hydratase / 3-hydroxybutyryl-CoA epimerase / enoyl-CoA isomerase: BST96_19125.
28. Acetoacetyl-CoA <=> Acetyl-CoA. 2 Acetyl-CoA <=> CoA + Acetoacetyl-CoA (R00238, EC 2.3.1.16, 2.3.1.9). Catalysed by acetyl-CoA C-acetyltransferase: BST96_02560, BST96_02625, BST96_02700, BST96_02925, BST96_09085, BST96_14595, BST96_16965, BST96_18985; acetyl-CoA acyltransferase: BST96_14595, BST96_19130.

## Fatty acid biosynthesis, initiation (module M00082, complete in this genome)
1. Acetyl-CoA => Malonyl-CoA. ATP + Acetyl-CoA + HCO3- <=> ADP + Orthophosphate + Malonyl-CoA (R00742, EC 6.4.1.2). Catalysed by acetyl-CoA carboxylase, biotin carboxylase subunit: BST96_05065; acetyl-CoA carboxylase carboxyl transferase subunit alpha: BST96_13290; acetyl-CoA carboxylase carboxyl transferase subunit beta: BST96_18590; acetyl-CoA carboxylase biotin carboxyl carrier protein: BST96_05060, BST96_16490.
2. Malonyl-CoA => Malonyl-[acyl-carrier protein]. Malonyl-CoA + Acyl-carrier protein <=> CoA + Malonyl-[acyl-carrier protein] (R01626, EC 2.3.1.39). Catalysed by [acyl-carrier-protein] S-malonyltransferase: BST96_16320.
3. From the substrate of step 1: Acetyl-CoA => Acetyl-[acyl-carrier protein]. Reaction R01624. No gene is listed for this step.
4. Acetyl-[acyl-carrier protein] + Malonyl-[acyl-carrier protein] => Acetoacetyl-[acp]. Reaction R04355 (BST96_10435, BST96_16335), as in step 1 of module M00083.
  Alternative to steps 3-4: Acetyl-CoA + Malonyl-[acyl-carrier protein] => Acetoacetyl-[acp]. Acetyl-CoA + Malonyl-[acyl-carrier protein] <=> Acetoacetyl-[acp] + CoA + CO2 (R10707, EC 2.3.1.180). Catalysed by acetoacetyl-[acyl-carrier protein] synthase: BST96_19410.

## Further reactions
  Hexadecanoic acid => Palmitoyl-CoA. ATP + Hexadecanoic acid + CoA <=> AMP + Palmitoyl-CoA + Diphosphate (R01280, EC 6.2.1.3). Catalysed by long-chain-fatty-acid---CoA ligase: BST96_00455, BST96_02725, BST96_14875.
  Hexadecanoyl-[acp] => 3-Oxostearoyl-[acp]. Hexadecanoyl-[acp] + Malonyl-[acyl-carrier protein] <=> 3-Oxostearoyl-[acp] + Acyl-carrier protein + CO2 (R07762, EC 2.3.1.179, 2.3.1.41). Catalysed by 3-oxoacyl-[acyl-carrier-protein] synthase I: BST96_10435; 3-oxoacyl-[acyl-carrier-protein] synthase II: BST96_16335.
  3-Oxostearoyl-[acp] => (3R)-3-Hydroxyoctadecanoyl-[acyl-carrier protein]. 3-Oxostearoyl-[acp] + NADPH + H+ <=> (3R)-3-Hydroxyoctadecanoyl-[acyl-carrier protein] + NADP+ (R07763, EC 1.1.1.100). Catalysed by 3-oxoacyl-[acyl-carrier protein] reductase: fabG, BST96_10715, BST96_16040, BST96_16995, BST96_17330.
  (3R)-3-Hydroxyoctadecanoyl-[acyl-carrier protein] => (2E)-Octadecenoyl-[acp]. (3R)-3-Hydroxyoctadecanoyl-[acyl-carrier protein] <=> (2E)-Octadecenoyl-[acp] + H2O (R07764, EC 2.3.1.-, 4.2.1.-). Catalysed by 3-hydroxyacyl-[acyl-carrier-protein] dehydratase: BST96_13265.
  Links Stearoyl-CoA and Oleoyl-CoA. Stearoyl-CoA + 2 Ferrocytochrome b5 + Oxygen + 2 H+ <=> Oleoyl-CoA + 2 Ferricytochrome b5 + 2 H2O (R02222, EC 1.14.19.1). Catalysed by stearoyl-CoA desaturase (Delta-9 desaturase): BST96_11150.

## Modules complete in this genome
  beta-Oxidation, acyl-CoA synthesis (M00086)
  Fatty acid biosynthesis, initiation (M00082)
  Fatty acid biosynthesis, elongation (M00083)
  beta-Oxidation (M00087)
